GCA_900475675.1 (dienerlab/2026_strain_course): folate transformations I
Organism: an organism or community that the file does not name
10 reactions and 6 genes.

1. 5-methyltetrahydropteroyltri-L-glutamate:L-selenohomocysteine Se-methyltransferase, EC 2.1.1.14
   5-Methyltetrahydropteroyltri-L-glutamate + Selenohomocysteine <-> Tetrahydropteroyltri-L-glutamate + Selenomethionine  (cytosol)
   Genes: LS483403_1_1004

2. Formate:tetrahydrofolate ligase (ADP-forming), EC 6.3.4.3
   ATP + Formate + Tetrahydrofolate -> Phosphate + ADP + 10-Formyltetrahydrofolate  (cytosol)
   Genes: LS483403_1_830

3. 5,10-Methenyltetrahydrofolate 5-hydrolase(decyclizing), EC 3.5.4.9
   H2O + 5-10-Methenyltetrahydrofolate <-> H+ + 10-Formyltetrahydrofolate  (cytosol)
   Genes: LS483403_1_467

4. 5,10-Methylenetetrahydrofolate:glycine hydroxymethyltransferase, EC 2.1.2.1
   H2O + Glycine + 5-10-Methylenetetrahydrofolate <-> L-Serine + Tetrahydrofolate  (cytosol)
   Genes: LS483403_1_749

5. 5,10-methylenetetrahydromethanopterin:glycine hydroxymethyltransferase, EC 2.1.2.1
   L-Serine + H4MPT -> H2O + Glycine + 5,10-Methylenetetrahydromethanopterin  (cytosol)
   Genes: LS483403_1_749 Closed in the default model.

6. glycine synthase, EC 1.8.1.4
   NAD + Glycine + Tetrahydrofolate -> CO2 + NADH + NH3 + 5-10-Methylenetetrahydrofolate  (cytosol)
   Genes: LS483403_1_759

7. 5,10-methylenetetrahydrofolate:NADP+ oxidoreductase, EC 1.5.1.5
   NADP + 5-10-Methylenetetrahydrofolate <-> NADPH + 5-10-Methenyltetrahydrofolate  (cytosol)
   Genes: LS483403_1_467

8. 5-methyltetrahydrofolate:NADP+ oxidoreductase, EC 1.5.1.20
   H+ + NADPH + 5-10-Methylenetetrahydrofolate -> NADP + 5-Methyltetrahydrofolate  (cytosol)
   Genes: LS483403_1_1003

9. 5-Methyltetrahydrofolate:L-homocysteine S-methyltransferase, EC 2.1.1.13
   Homocysteine + 5-Methyltetrahydrofolate -> L-Methionine + Tetrahydrofolate  (cytosol)

10. 5-methyltetrahydrofolate:NAD+ oxidoreductase, EC 1.5.1.20
   H+ + NADH + 5-10-Methylenetetrahydrofolate -> NAD + 5-Methyltetrahydrofolate  (cytosol)
   Genes: LS483403_1_1003